Cardiolipin Biosynthesis CL(i-12:0/13:0/14:0/i-16:0) (SMP0669399)

Organism: Rattus norvegicus
Category: Metabolite Pathway / Metabolic
Propagated by homology from SMP0227891

Summary:
Cardiolipin (CL) is an important component of the inner mitochondrial membrane where it constitutes about 20% of the total lipid composition. It is essential for the optimal function of numerous enzymes that are involved in mitochondrial energy metabolism (Wikipedia). Cardiolipin biosynthesis occurs mainly in the mitochondria, but there also exists an alternative synthesis route for CDP-diacylglycerol that takes place in the endoplasmic reticulum. This second route may supplement this pathway. All membrane-localized enzymes are coloured dark green in the image. First, dihydroxyacetone phosphate (or glycerone phosphate) from glycolysis is used by the cytosolic enzyme glycerol-3-phosphate dehydrogenase [NAD(+)] to synthesize sn-glycerol 3-phosphate. Second, the mitochondrial outer membrane enzyme glycerol-3-phosphate acyltransferase esterifies an acyl-group to the sn-1 position of sn-glycerol 3-phosphate to form 1-acyl-sn-glycerol 3-phosphate (lysophosphatidic acid or LPA). Third, the enzyme 1-acyl-sn-glycerol-3-phosphate acyltransferase converts LPA into phosphatidic acid (PA or 1,2-diacyl-sn-glycerol 3-phosphate) by esterifying an acyl-group to the sn-2 position of the glycerol backbone. PA is then transferred to the inner mitochondrial membrane to continue cardiolipin synthesis. Fourth, magnesium-dependent phosphatidate cytidylyltransferase catalyzes the conversion of PA into CDP-diacylglycerol. Fifth, CDP-diacylglycerol--glycerol-3-phosphate 3-phosphatidyltransferase synthesizes phosphatidylglycerophosphate (PGP). Sixth, phosphatidylglycerophosphatase and protein-tyrosine phosphatase dephosphorylates PGP to form phosphatidylglycerol (PG). Last, cardiolipin synthase catalyzes the synthesis of cardiolipin by transferring a phosphatidyl group from a second CDP-diacylglycerol to PG. It requires a divalent metal cation cofactor.

References:
PMID 15057822, PMID 22673903, PMID 15489334, PMID 15632090